# Cardiolipin Biosynthesis CL(i-13:0/14:0/15:0/16:0) (SMP0231293, PW233035)

Organism: Homo sapiens
Category: Metabolite Pathway / Metabolic

## Description
Cardiolipin (CL) is an important component of the inner mitochondrial membrane where it constitutes about 20% of the total lipid composition. It is essential for the optimal function of numerous enzymes that are involved in mitochondrial energy metabolism (Wikipedia). Cardiolipin biosynthesis occurs mainly in the mitochondria, but there also exists an alternative synthesis route for CDP-diacylglycerol that takes place in the endoplasmic reticulum. This second route may supplement this pathway. All membrane-localized enzymes are coloured dark green in the image. First, dihydroxyacetone phosphate (or glycerone phosphate) from glycolysis is used by the cytosolic enzyme glycerol-3-phosphate dehydrogenase [NAD(+)] to synthesize sn-glycerol 3-phosphate. Second, the mitochondrial outer membrane enzyme glycerol-3-phosphate acyltransferase esterifies an acyl-group to the sn-1 position of sn-glycerol 3-phosphate to form 1-acyl-sn-glycerol 3-phosphate (lysophosphatidic acid or LPA). Third, the enzyme 1-acyl-sn-glycerol-3-phosphate acyltransferase converts LPA into phosphatidic acid (PA or 1,2-diacyl-sn-glycerol 3-phosphate) by esterifying an acyl-group to the sn-2 position of the glycerol backbone. PA is then transferred to the inner mitochondrial membrane to continue cardiolipin synthesis. Fourth, magnesium-dependent phosphatidate cytidylyltransferase catalyzes the conversion of PA into CDP-diacylglycerol. Fifth, CDP-diacylglycerol--glycerol-3-phosphate 3-phosphatidyltransferase synthesizes phosphatidylglycerophosphate (PGP). Sixth, phosphatidylglycerophosphatase and protein-tyrosine phosphatase dephosphorylates PGP to form phosphatidylglycerol (PG). Last, cardiolipin synthase catalyzes the synthesis of cardiolipin by transferring a phosphatidyl group from a second CDP-diacylglycerol to PG. It requires a divalent metal cation cofactor.

## Reactions among these elements
1. Dihydroxyacetone phosphate + NADH => Glycerol 3-phosphate + NAD; catalyst: Glycerol-3-phosphate dehydrogenase [NAD(+)], cytoplasmic (GPD1)
2. Isotridecanoyl-CoA + Glycerol 3-phosphate => Coenzyme A + LysoPA(i-13:0/0:0); catalyst: Glycerol-3-phosphate acyltransferase (GPAM)

## Proteins
Glycerol-3-phosphate dehydrogenase [NAD(+)], cytoplasmic (GPD1, P21695); 1-Acyl-sn-glycerol-3-phosphate acyltransferase epsilon (AGPAT5, Q9NUQ2); Phosphatidate cytidylyltransferase 2 (CDS2, O95674); CDP-diacylglycerol--glycerol-3-phosphate 3-phosphatidyltransferase, mitochondrial (PGS1, Q32NB8); Phosphatidylglycerophosphatase and protein-tyrosine phosphatase 1 (PTPMT1, Q8WUK0); Cardiolipin synthase (CRLS1, Q9UJA2); Glycerol-3-phosphate acyltransferase

## Genes in the diagram
GPAM

## Metabolites
CDP-DG(15:0/16:0); Coenzyme A; Cytidine monophosphate; Cytidine triphosphate; Dihydroxyacetone phosphate; Glycerol 3-phosphate; Hydrogen Ion; Isotridecanoyl-CoA; LysoPA(i-13:0/0:0); NAD; NADH; PG(16:0/16:0); Phosphate; Pyrophosphate; Tetradecanoyl-CoA ; Water

## References
PMID 16678169, PMID 21173190, PMID 22409430, PMID 16460752, PMID 24549054, PMID 7772607, PMID 14702039, PMID 17974005